Model Exported from COBRA Toolbox (hongzhonglu/yeast_GEM_multi_omics_analysis): Glutathione metabolism
Organism: Saccharomyces cerevisiae S288C
8 reactions and 15 genes.

1. glutathione peroxidase, mitochondria
   2 glutathione + hydrogen peroxide -> glutathione disulfide + 2 H2O  (cytoplasm)
   Genes: GRX5
   Note: rxnDirection curated (PR #227)

2. hydrogen peroxide reductase (thioredoxin)
   H+ + hydrogen peroxide + TRX1 -> 2 H2O + TRX1 disulphide  (cytoplasm)
   Genes: (TRX2 and AHP1) or (TRX1 and AHP1)
   Note: MetaNetX ID curated (PR #220) | model.S(608,437) curated (PR #222)

3. thioredoxin reductase (NADPH)
   NADPH + TRX1 disulphide -> NADP(+) + TRX1  (cytoplasm)
   Genes: (TRR1 and TRX2) or (TRR1 and TRX1) or TRR1
   Note: alternative MetaNetX ID MNXR137353 (PR #220) | model.S(601,796) curated (PR #222)

4. L-cysteinylglycine dipeptidase
   H2O + L-cysteinylglycine <-> L-cysteine + L-glycine  (cytoplasm)
   Genes: DUG1
   Note: added after new annotation (PR #142)

5. glutathione synthetase
   ATP + L-gamma-glutamyl-L-cysteine + L-glycine -> ADP + glutathione + H+ + phosphate  (cytoplasm)
   Genes: GSH2

6. glutathione peridoxase
   2 glutathione + hydrogen peroxide -> glutathione disulfide + 2 H2O  (cytoplasm)
   Genes: URE2 or GPX2 or GRX1 or GRX2 or HYR1 or GPX1
   Note: rxnDirection curated (PR #227)

7. Cys-Gly metallodipeptidase DUG1 (EC 3.4.13.-) (Deficient in utilization of glutathione protein 1) (GSH degradosomal complex subunit DUG1)
   H2O + R-S-Cysteinylglycine <-> L-glycine + S-Substituted L-cysteine  (cytoplasm)
   Genes: DUG1
   Note: added after new annotation (PR #142)

8. S-adenosylmethioninamine:cadaverine 3-aminopropyltransferase
   S-adenosylmethioninamine + cadaverine -> 5'-S-methyl-5'-thioadenosine + H+ + aminopropylcadaverine  (cytoplasm)
   Genes: SPE3 or SPE4
   Note: New rxns from databases curation (PR #304)

Genes: URE2, GPX2, GRX1, GRX2, HYR1, GPX1, GRX5, GSH2, TRX2, AHP1, TRX1, TRR1, DUG1, SPE3, SPE4